Phenylalanine metabolism in Bacteroidales bacterium UBA3289
Subsystem of 1950477.0 (lanl/friendlyNets), a genome-scale metabolic model of Bacteroidales bacterium UBA3289. It holds 4 reactions and 8 genes.
The model file names no subsystems; reactions are grouped by the subsystem or pathway that their identifiers have in BiGG, VMH, KEGG or MetaCyc, so a group may be only a fragment of its pathway.

- Acetaldehyde + NAD + CoA <=> NADH + Acetyl-CoA + H+ in the cytosol. acetaldehyde:NAD+ oxidoreductase (CoA-acetylating) (EC 1.2.1.10), encoded by MDA3821900.1 or MDA3821302.1 or MDA3823332.1 or MDA3824282.1 or MDA3824282.1.
- Pyruvate + Acetaldehyde <=> 4-Hydroxy-2-oxovalerate in the cytosol. 4-hydroxy-2-oxopentanoate pyruvate-lyase (acetaldehyde-forming) (EC 4.1.3.39), encoded by MDA3823452.1.
- 2-Oxoglutarate + L-Phenylalanine <=> L-Glutamate + Phenylpyruvate in the cytosol. L-Phenylalanine:2-oxoglutarate aminotransferase (EC 2.6.1.1, 2.6.1.5, 2.6.1.57), encoded by MDA3822696.1 or MDA3823045.1 or MDA3823002.1.
- 2 H2O + NAD + 4-Coumarate => 4-Hydroxybenzoate + NADH + Acetate + 2 H+ in the cytosol. rxn00970, no gene assigned.